One subsystem of SRR9220547.asm1 (Gibbons-Lab/2021_microbiome_course_data), a genome-scale metabolic model of an organism or community that the file does not name: 4 reactions and 2 genes.
The model file names no subsystems; reactions are grouped by the subsystem or pathway that their identifiers have in BiGG, VMH, KEGG or MetaCyc, so a group may be only a fragment of its pathway.

reaction | equation | compartment | EC | gene rule | PMID
Chloramphenicol extrusion via ABC system | ATP [cytosol] + Chloramphenicol [cytosol] + H2O [cytosol] => ADP [cytosol] + Chloramphenicol [extracellular space] + H+ [cytosol] + Phosphate [cytosol] | several | - | k141_478_2 | -
Formaldehyde extrusion  pp | Formaldehyde [cytosol] + H+ [periplasm] => Formaldehyde [periplasm] + H+ [cytosol] | several | - | k141_1438_39 | -
Indole 3 acetic acid export  periplasm | H+ [periplasm] + Indole 3 acetate [cytosol] => H+ [cytosol] + Indole 3 acetate [periplasm] | several | - | - | -
Phenylethanol extrusiont via ABC system | ATP [cytosol] + H2O [cytosol] + Phenylethyl alcohol [cytosol] => ADP [cytosol] + H+ [cytosol] + Phenylethyl alcohol [extracellular space] + Phosphate [cytosol] | several | - | k141_478_2 | -

Subsystem: Transport, solvent extrusion